KBase model GCF_000024405.1: Reactions with no subsystem (part 2 of 2)
Organism: Sebaldella termitidis ATCC 33386
208 reactions and 181 genes.

101. 4-methyl-hexanoyl-ACP:malonyl-[acyl-carrier-protein] C-acyltransferase (decarboxylating), EC 2.3.1.0
   Malonyl-acyl-carrierprotein- + 4-methyl-hexanoyl-ACP -> CO2 + ACP + 6-methyl-3-oxo-octanoyl-ACP  (cytosol)
   Genes: STERM_RS12130 and STERM_RS12105 and STERM_RS01500

102. 6-methyl-3-oxo-octanoyl-ACP:NADP+ oxidoreductase, EC 1.1.1.0
   NADPH + H+ + 6-methyl-3-oxo-octanoyl-ACP <-> NADP + 6-methyl-3-hydroxy-octanoyl-ACP  (cytosol)
   Genes: STERM_RS06705 and STERM_RS00160 and STERM_RS17960

103. 6-methyl-3-hydroxy-octanoyl-ACP hydro-lyase, EC 4.2.1.0
   6-methyl-3-hydroxy-octanoyl-ACP -> H2O + 6-methyl-trans-oct-2-enoyl-ACP  (cytosol)

104. 6-methyl-trans-oct-2-enoyl-ACP:NAD+ oxidoreductase (A-specific), EC 1.3.1.0
   NADH + H+ + 6-methyl-trans-oct-2-enoyl-ACP -> NAD + 6-methyl-octanoyl-ACP  (cytosol)

105. 6-methyl-octanoyl-ACP:malonyl-[acyl-carrier-protein] C-acyltransferase (decarboxylating), EC 2.3.1.0
   Malonyl-acyl-carrierprotein- + 6-methyl-octanoyl-ACP -> CO2 + ACP + 8-methyl-3-oxo-decanoyl-ACP  (cytosol)
   Genes: STERM_RS12130 and STERM_RS12105 and STERM_RS01500

106. 8-methyl-3-oxo-decanoyl-ACP:NADP+ oxidoreductase, EC 1.1.1.0
   NADPH + H+ + 8-methyl-3-oxo-decanoyl-ACP <-> NADP + 8-methyl-3-hydroxy-decanoyl-ACP  (cytosol)
   Genes: STERM_RS06705 and STERM_RS00160 and STERM_RS17960

107. 8-methyl-3-hydroxy-decanoyl-ACP hydro-lyase, EC 4.2.1.0
   8-methyl-3-hydroxy-decanoyl-ACP -> H2O + 8-methyl-trans-dec-2-enoyl-ACP  (cytosol)

108. 8-methyl-trans-dec-2-enoyl-ACP:NAD+ oxidoreductase (A-specific), EC 1.3.1.0
   NADH + H+ + 8-methyl-trans-dec-2-enoyl-ACP -> NAD + 8-methyl-decanoyl-ACP  (cytosol)

109. 8-methyl-decanoyl-ACP:malonyl-[acyl-carrier-protein] C-acyltransferase (decarboxylating), EC 2.3.1.0
   Malonyl-acyl-carrierprotein- + 8-methyl-decanoyl-ACP -> CO2 + ACP + 10-methyl-3-oxo-dodecanoyl-ACP  (cytosol)
   Genes: STERM_RS12130 and STERM_RS12105 and STERM_RS01500

110. 10-methyl-3-oxo-dodecanoyl-ACP:NADP+ oxidoreductase, EC 1.1.1.0
   NADPH + H+ + 10-methyl-3-oxo-dodecanoyl-ACP <-> NADP + 10-methyl-3-hydroxy-dodecanoyl-ACP  (cytosol)
   Genes: STERM_RS06705 and STERM_RS00160 and STERM_RS17960

111. 10-methyl-3-hydroxy-dodecanoyl-ACP hydro-lyase, EC 4.2.1.0
   10-methyl-3-hydroxy-dodecanoyl-ACP -> H2O + 10-methyl-trans-dodec-2-enoyl-ACP  (cytosol)

112. 10-methyl-trans-dodec-2-enoyl-ACP:NAD+ oxidoreductase (A-specific), EC 1.3.1.0
   NADH + H+ + 10-methyl-trans-dodec-2-enoyl-ACP -> NAD + 10-methyl-dodecanoyl-ACP  (cytosol)

113. 10-methyl-dodecanoyl-ACP:malonyl-[acyl-carrier-protein] C-acyltransferase (decarboxylating), EC 2.3.1.0
   Malonyl-acyl-carrierprotein- + 10-methyl-dodecanoyl-ACP -> CO2 + ACP + 12-methyl-3-oxo-tetra-decanoyl-ACP  (cytosol)
   Genes: STERM_RS12130 and STERM_RS12105 and STERM_RS01500

114. 12-methyl-3-oxo-tetra-decanoyl-ACP:NADP+ oxidoreductase, EC 1.1.1.0
   NADPH + H+ + 12-methyl-3-oxo-tetra-decanoyl-ACP <-> NADP + 12-methyl-3-hydroxy-tetra-decanoyl-ACP  (cytosol)
   Genes: STERM_RS06705 and STERM_RS00160 and STERM_RS17960

115. 12-methyl-3-hydroxy-tetra-decanoyl-ACP hydro-lyase, EC 4.2.1.0
   12-methyl-3-hydroxy-tetra-decanoyl-ACP -> H2O + 12-methyl-trans-tetra-dec-2-enoyl-ACP  (cytosol)

116. 12-methyl-trans-tetra-dec-2-enoyl-ACP:NAD+ oxidoreductase (A-specific), EC 1.3.1.0
   NADH + H+ + 12-methyl-trans-tetra-dec-2-enoyl-ACP -> NAD + 12-methyl-tetra-decanoyl-ACP  (cytosol)

117. 12-methyl-tetra-decanoyl-ACP:malonyl-[acyl-carrier-protein] C-acyltransferase (decarboxylating), EC 2.3.1.0
   Malonyl-acyl-carrierprotein- + 12-methyl-tetra-decanoyl-ACP -> CO2 + ACP + 14-methyl-3-oxo-hexa-decanoyl-ACP  (cytosol)
   Genes: STERM_RS12130 and STERM_RS12105 and STERM_RS01500

118. 14-methyl-3-oxo-hexa-decanoyl-ACP:NADP+ oxidoreductase, EC 1.1.1.0
   NADPH + H+ + 14-methyl-3-oxo-hexa-decanoyl-ACP <-> NADP + 14-methyl-3-hydroxy-hexa-decanoyl-ACP  (cytosol)
   Genes: STERM_RS06705 and STERM_RS00160 and STERM_RS17960

119. 14-methyl-3-hydroxy-hexa-decanoyl-ACP hydro-lyase, EC 4.2.1.0
   14-methyl-3-hydroxy-hexa-decanoyl-ACP -> H2O + 14-methyl-trans-hexa-dec-2-enoyl-ACP  (cytosol)

120. 14-methyl-trans-hexa-dec-2-enoyl-ACP:NAD+ oxidoreductase (A-specific), EC 1.3.1.0
   NADH + H+ + 14-methyl-trans-hexa-dec-2-enoyl-ACP -> NAD + 14-methyl-hexa-decanoyl-ACP  (cytosol)

121. citrate hydroxymutase, EC 4.2.1.3
   Citrate <-> Isocitrate  (cytosol)
   Genes: STERM_RS10585
   KEGG R01324

122. DNA replication
   -> DNA replication  (cytosol)
   Genes: STERM_RS14140 and STERM_RS10475 and STERM_RS10770 and STERM_RS05760 and STERM_RS10280 and STERM_RS05795 and STERM_RS08955 and STERM_RS08600 and STERM_RS14465 and STERM_RS09860 and STERM_RS11575 and STERM_RS03990 and STERM_RS09845 and STERM_RS00005 and STERM_RS00030 and STERM_RS00845 and STERM_RS18055 and STERM_RS02910 and STERM_RS00040 and STERM_RS00035

123. aminopeptidase, EC 3.4.13.18
   H2O + gly-asp-L <-> Glycine + L-Aspartate  (cytosol)
   Genes: STERM_RS19710 or STERM_RS16605 or STERM_RS03655 or STERM_RS14590

124. Gly-Phe aminopeptidase, EC 3.4.11.2
   H2O + Gly-Phe <-> Glycine + L-Phenylalanine  (cytosol)
   Genes: STERM_RS19710 or STERM_RS16605 or STERM_RS03655 or STERM_RS14590

125. aminopeptidase, EC 3.4.13.18
   H2O + L-alanylglycine <-> Glycine + L-Alanine  (cytosol)
   Genes: STERM_RS19710 or STERM_RS16605 or STERM_RS03655 or STERM_RS14590

126. Gly-Try aminopeptidase, EC 3.4.11.2
   H2O + Gly-Tyr <-> Glycine + L-Tyrosine  (cytosol)
   Genes: STERM_RS19710 or STERM_RS16605 or STERM_RS03655 or STERM_RS14590

127. aminopeptidase, EC 3.4.13.18
   H2O + Gly-Gln <-> Glycine + L-Glutamine  (cytosol)
   Genes: STERM_RS19710 or STERM_RS16605 or STERM_RS03655 or STERM_RS14590

128. Gly-Cys aminopeptidase, EC 3.4.11.2
   H2O + Gly-Cys <-> Glycine + L-Cysteine  (cytosol)
   Genes: STERM_RS19710 or STERM_RS16605 or STERM_RS03655 or STERM_RS14590

129. methionyl aminopeptidase
   H2O + gly-glu-L <-> L-Glutamate + Glycine  (cytosol)
   Genes: STERM_RS19710 or STERM_RS16605 or STERM_RS03655 or STERM_RS14590

130. 10-Formyltetrahydrofolate:L-glutamate ligase (ADP-forming), EC 6.3.2.12, 6.3.2.17
   ATP + L-Glutamate + 10-Formyltetrahydrofolate -> ADP + Phosphate + H+ + 10-Formyl-THF-L-glutamate  (cytosol)
   Genes: STERM_RS09250 and STERM_RS12875
   KEGG R01654

131. methionyl aminopeptidase
   H2O + ala-L-glu-L <-> L-Glutamate + L-Alanine  (cytosol)
   Genes: STERM_RS19710 or STERM_RS16605 or STERM_RS03655 or STERM_RS14590

132. 4-Hydroxy-L-glutamate:2-oxoglutarate aminotransferase, EC 2.6.1.23
   2-Oxoglutarate + 4-Hydroxy-L-glutamate <-> L-Glutamate + 4-Hydroxy-2-oxoglutarate  (cytosol)
   Genes: STERM_RS11000 and STERM_RS16680
   KEGG R03266

133. Hydrogenobyrinate  <=> Hydrogenobyrinate a,c diamide
   H2O + 2 ATP + 2 L-Glutamine + Hydrogenobyrinate <-> 2 ADP + PPi + 2 L-Glutamate + H+ + Hydrogenobyrinate diamide  (cytosol)
   Genes: STERM_RS20400 and STERM_RS10805

134. methionyl aminopeptidase
   H2O + ala-L-Thr-L <-> L-Alanine + L-Threonine  (cytosol)
   Genes: STERM_RS19710 or STERM_RS16605 or STERM_RS03655 or STERM_RS14590

135. aminopeptidase, EC 3.4.13.18
   H2O + Ala-Gln <-> L-Alanine + L-Glutamine  (cytosol)
   Genes: STERM_RS19710 or STERM_RS16605 or STERM_RS03655 or STERM_RS14590

136. aminopeptidase, EC 3.4.13.18
   H2O + ala-L-asp-L <-> L-Alanine + L-Aspartate  (cytosol)
   Genes: STERM_RS19710 or STERM_RS16605 or STERM_RS03655 or STERM_RS14590

137. aminopeptidase, EC 3.4.13.18
   H2O + Ala-His <-> L-Alanine + L-Histidine  (cytosol)
   Genes: STERM_RS19710 or STERM_RS16605 or STERM_RS03655 or STERM_RS14590

138. methionyl aminopeptidase
   H2O + H+ + met-L-ala-L <-> L-Alanine + L-Methionine  (cytosol)
   Genes: STERM_RS19710 or STERM_RS16605 or STERM_RS03655 or STERM_RS14590

139. aminopeptidase, EC 3.4.13.18
   H2O + Gly-Met <-> Glycine + L-Methionine  (cytosol)
   Genes: STERM_RS19710 or STERM_RS16605 or STERM_RS03655 or STERM_RS14590

140. Gly-Leu aminopeptidase, EC 3.4.11.2
   H2O + Gly-Leu <-> Glycine + L-Leucine  (cytosol)
   Genes: STERM_RS19710 or STERM_RS16605 or STERM_RS03655 or STERM_RS14590

141. methionyl aminopeptidase
   H2O + gly-asn-L <-> Glycine + L-Asparagine  (cytosol)
   Genes: STERM_RS19710 or STERM_RS16605 or STERM_RS03655 or STERM_RS14590

142. para-aminobenzoate synthetase component II
   L-Glutamine + Chorismate -> Pyruvate + L-Glutamate + H+ + ABEE  (cytosol)

143. pyruvate ferredoxin oxidoreductase, EC 1.2.7.1
   CO2 + Acetyl-CoA + H+ + Reducedferredoxin <-> CoA + Pyruvate + Oxidizedferredoxin  (cytosol)
   Genes: STERM_RS17860

144. 2-Acetolactate pyruvate-lyase (carboxylating), EC 2.2.1.6
   TPP + ALCTT <-> Pyruvate + 2-Hydroxyethyl-ThPP  (cytosol)
   Genes: STERM_RS02455 and STERM_RS02460 and STERM_RS00500 and STERM_RS00505 and STERM_RS00495
   KEGG R03050

145. (S)-2-Aceto-2-hydroxybutanoate pyruvate-lyase (carboxylating), EC 2.2.1.6
   2-Oxobutyrate + 2-Hydroxyethyl-ThPP <-> TPP + 2-Aceto-2-hydroxybutanoate  (cytosol)
   Genes: STERM_RS02455 and STERM_RS02460 and STERM_RS00500 and STERM_RS00505 and STERM_RS00495
   KEGG R04673

146. sulphite reductase, EC 1.8.7.1
   3 H2O + H2S + 3 Oxidizedferredoxin <-> 6 H+ + Sulfite + 3 Reducedferredoxin  (cytosol)
   Genes: STERM_RS02400

147. isopentadecanoyl-lipoteichoic acid synthesis (n=24), linked, glucose substituted, EC 2.4.1.52
   24 UDP-glucose + Isopentadecanoyllipoteichoic acid (n=24), linked, unsubstituted <-> 24 UDP + Isopentadecanoyllipoteichoic acid (n=24), linked, glucose substituted  (cytosol)
   Genes: STERM_RS15250 and STERM_RS15245

148. 4-methyl-pentanoyl-ACP:malonyl-[acyl-carrier-protein] C-acyltransferase (decarboxylating), EC 2.3.1.0
   Malonyl-acyl-carrierprotein- + 4-methyl-pentanoyl-ACP -> CO2 + ACP + 6-methyl-3-oxo-heptanoyl-ACP  (cytosol)
   Genes: STERM_RS12130 and STERM_RS12105 and STERM_RS01500

149. 6-methyl-3-oxo-heptanoyl-ACP:NADP+ oxidoreductase, EC 1.1.1.0
   NADPH + H+ + 6-methyl-3-oxo-heptanoyl-ACP <-> NADP + 6-methyl-3-hydroxy-heptanoyl-ACP  (cytosol)
   Genes: STERM_RS06705 and STERM_RS00160 and STERM_RS17960

150. NAD kinase (dTTP), EC 2.7.1.23
   NAD + TTP <-> NADP + H+ + dTDP  (cytosol)
   Genes: STERM_RS13300

151. methionyl aminopeptidase
   H2O + gly-pro-L -> Glycine + L-Proline  (cytosol)
   Genes: STERM_RS19710 or STERM_RS16605 or STERM_RS03655 or STERM_RS14590

152. FACOAL150(anteiso), EC 6.2.1.3
   ATP + CoA + fa4 -> PPi + AMP + fa4coa  (cytosol)
   Genes: STERM_RS18575

153. 6-methyl-heptanoyl-ACP:malonyl-[acyl-carrier-protein] C-acyltransferase (decarboxylating), EC 2.3.1.0
   Malonyl-acyl-carrierprotein- + 6-methyl-heptanoyl-ACP -> CO2 + ACP + 8-methyl-3-oxo-nonanoyl-ACP  (cytosol)
   Genes: STERM_RS12130 and STERM_RS12105 and STERM_RS01500

154. 8-methyl-3-oxo-nonanoyl-ACP:NADP+ oxidoreductase, EC 1.1.1.0
   NADPH + H+ + 8-methyl-3-oxo-nonanoyl-ACP <-> NADP + 8-methyl-3-hydroxy-nonanoyl-ACP  (cytosol)
   Genes: STERM_RS06705 and STERM_RS00160 and STERM_RS17960

155. NCAIR synthetase and NCAIR mutase
   ATP + H2CO3 + AIR -> ADP + Phosphate + H+ + 5'-Phosphoribosyl-4-carboxy-5-aminoimidazole  (cytosol)
   Genes: STERM_RS10360

156. Acetyl-CoA:carbon-dioxide ligase (ADP-forming), EC 6.4.1.2
   Acetyl-CoA + Carboxybiotin-carboxyl-carrier protein -> Malonyl-CoA + Holo-[carboxylase]  (cytosol)
   Genes: STERM_RS08425 and STERM_RS08430
   KEGG R04386

157. guanylate kinase (GMP:dATP)
   H+ + dATP + GMP <-> GDP + dADP  (cytosol)
   Genes: STERM_RS14475

158. RNA transcription
   -> RNA transcription  (cytosol)
   Genes: STERM_RS14460 and STERM_RS18235 and STERM_RS14485 and STERM_RS12100 and STERM_RS11395 and STERM_RS20555 and STERM_RS14490 and STERM_RS10095 and STERM_RS19680 and STERM_RS10830

159. anteisoheptadecanoyl-lipoteichoic acid synthesis (n=24), linked, glucose substituted, EC 2.4.1.52
   24 UDP-glucose + Anteisoheptadecanoyllipoteichoic acid (n=24), linked, unsubstituted <-> 24 UDP + Anteisoheptadecanoyllipoteichoic acid (n=24), linked, glucose substituted  (cytosol)
   Genes: STERM_RS15250 and STERM_RS15245

160. aminopeptidase, EC 3.4.13.18
   H2O + Ala-Leu -> L-Alanine + L-Leucine  (cytosol)
   Genes: STERM_RS19710 or STERM_RS16605 or STERM_RS03655 or STERM_RS14590

161. myristoyl-lipoteichoic acid synthesis (n=24), linked, glucose substituted, EC 2.4.1.52
   24 UDP-glucose + Myristoyllipoteichoic acid (n=24), linked, unsubstituted <-> 24 UDP + Myristoyllipoteichoic acid (n=24), linked, glucose substituted  (cytosol)
   Genes: STERM_RS15250 and STERM_RS15245

162. FACOAL170(anteiso), EC 6.2.1.3
   ATP + CoA + fa12 -> PPi + AMP + fa12coa  (cytosol)
   Genes: STERM_RS18575

163. Protein biosynthesis
   -> Protein biosynthesis  (cytosol)
   Genes: STERM_RS19785 and STERM_RS18095 and STERM_RS19725 and STERM_RS19815 and STERM_RS09435 and STERM_RS00095 and STERM_RS19750 and STERM_RS19760 and STERM_RS15155 and STERM_RS09990 and STERM_RS19525 and STERM_RS05615 and STERM_RS05740 and STERM_RS14505 and STERM_RS13400 and STERM_RS18065 and STERM_RS19765 and STERM_RS03015 and STERM_RS09495 and STERM_RS14500 and STERM_RS07970 and STERM_RS13030 and STERM_RS12885 and STERM_RS19805 and STERM_RS01515 and STERM_RS12215 and STERM_RS19700 and STERM_RS19810 and STERM_RS12135 and STERM_RS19795 and STERM_RS19530 and STERM_RS19690 and STERM_RS05610 and STERM_RS05785 and STERM_RS00850 and STERM_RS19780 and STERM_RS19685 and STERM_RS20335 and STERM_RS19790 and STERM_RS08005 and STERM_RS13020 and STERM_RS19695 and STERM_RS17995 and STERM_RS19735 and STERM_RS19840 and STERM_RS14530 and STERM_RS19770 and STERM_RS19825 and STERM_RS20330 and STERM_RS13465 and STERM_RS19755 and STERM_RS05775 and STERM_RS19775 and STERM_RS05810 and STERM_RS19675 and STERM_RS09865 and STERM_RS19540 and STERM_RS19845 and STERM_RS05745 and STERM_RS13395 and STERM_RS02985 and STERM_RS09155 and STERM_RS19820 and STERM_RS03615 and STERM_RS19800 and STERM_RS19745 and STERM_RS05780 and STERM_RS19740 and STERM_RS14495 and STERM_RS00380 and STERM_RS20560 and STERM_RS19730 and STERM_RS16560 and STERM_RS00840 and STERM_RS18950

164. 12-methyl-tridecanoyl-ACP:malonyl-[acyl-carrier-protein] C-acyltransferase (decarboxylating), EC 2.3.1.0
   Malonyl-acyl-carrierprotein- + 12-methyl-tridecanoyl-ACP -> CO2 + ACP + 14-methyl-3-oxo-pentadecanoyl-ACP  (cytosol)
   Genes: STERM_RS12130 and STERM_RS12105 and STERM_RS01500

165. 14-methyl-3-oxo-pentadecanoyl-ACP:NADP+ oxidoreductase, EC 1.1.1.0
   NADPH + H+ + 14-methyl-3-oxo-pentadecanoyl-ACP <-> NADP + 14-methyl-3-hydroxy-pentadecanoyl-ACP  (cytosol)
   Genes: STERM_RS06705 and STERM_RS00160 and STERM_RS17960

166. Poly(glycerol-phosphate) alpha-glucosyltransferase, EC 2.4.1.52
   45 UDP-glucose + Prenol-45n teichoic acid <-> 45 UDP + Prenol-45n teichoic acid-glucose substituted  (cytosol)
   Genes: STERM_RS15250 and STERM_RS15245

167. anteisopentadecanoyl-lipoteichoic acid synthesis (n=24), linked, glucose substituted, EC 2.4.1.52
   24 UDP-glucose + Anteisopentadecanoyllipoteichoic acid (n=24), linked, unsubstituted <-> 24 UDP + Anteisopentadecanoyllipoteichoic acid (n=24), linked, glucose substituted  (cytosol)
   Genes: STERM_RS15250 and STERM_RS15245

168. teichuronic acid (n=45), unlinked, GalNAc-GlcA repeated
   45 UDPglucuronate + 45 UDP-N-acetyl-D-galactosamine <-> 45 UDP + 45 UMP + teichuronic acid (GlcA + GalNac, 45 repeating unit)  (cytosol)
   Genes: STERM_RS11755

169. 2-Acetolactate methylmutase, EC 5.4.99.3
   ALCTT <-> 2-Oxo-3-hydroxyisovalerate  (cytosol)
   Genes: STERM_RS00555
   KEGG R03052

170. 3-Oxooctodecanoyl-ACP:malonyl-[acyl-carrier-protein] C-acyltransferase (decarboxylating), EC 2.3.1.0
   hexadecanoyl-acp + Malonyl-acyl-carrierprotein- -> CO2 + ACP + 3-Oxooctodecanoyl-ACP  (cytosol)
   Genes: STERM_RS12130 and STERM_RS12105 and STERM_RS01500

171. 3-Hydroxyoctodecanoyl-ACP:NADP+ oxidoreductase, EC 1.1.1.0
   NADPH + H+ + 3-Oxooctodecanoyl-ACP <-> NADP + 3-Hydroxyoctodecanoyl-ACP  (cytosol)
   Genes: STERM_RS06705 and STERM_RS00160 and STERM_RS17960

172. rxn04132
   H2O + 5-Hydroxyisourate -> CO2 + H+ + (R)-Allantoin  (cytosol)
   KEGG R06063

173. D-mannose-6-phosphate aldose-ketose-isomerase, EC 5.3.1.8
   D-mannose-6-phosphate <-> D-fructose-6-phosphate  (cytosol)
   Genes: (STERM_RS15350 and STERM_RS08885) or STERM_RS14820
   KEGG R00772

174. ATP:D-fructose 6-phosphotransferase, EC 2.7.1.1, 2.7.1.4
   ATP + D-Fructose <-> ADP + H+ + D-fructose-6-phosphate  (cytosol)
   Genes: STERM_RS01185 and STERM_RS17470
   KEGG R00760

175. D-glucose-6-phosphate aldose-ketose-isomerase, EC 5.3.1.9
   D-glucose-6-phosphate <-> D-fructose-6-phosphate  (cytosol)
   Genes: STERM_RS14795 and STERM_RS20515
   KEGG R00771

176. ATP:5-dehydro-2-deoxy-D-gluconate 6-phosphotransferase
   ATP + DKH <-> ADP + H+ + DKHP  (cytosol)
   Genes: STERM_RS19930 and STERM_RS19935

177. FACOAL140(ISO), EC 6.2.1.3
   ATP + CoA + fa1 -> PPi + AMP + fa1coa  (cytosol)
   Genes: STERM_RS18575

178. isotetradecanoyl-lipoteichoic acid synthesis (n=24), linked, glucose substituted, EC 2.4.1.52
   24 UDP-glucose + Isotetradecanoyllipoteichoic acid (n=24), linked, unsubstituted <-> 24 UDP + Isotetradecanoyllipoteichoic acid (n=24), linked, glucose substituted  (cytosol)
   Genes: STERM_RS15250 and STERM_RS15245

179. beta-glucosidase (methyl-alpha-D-glucoside), EC 3.2.1.21
   H2O + alpha-Methyl-D-glucoside <-> D-Glucose + Methanol  (cytosol)
   Genes: STERM_RS20325 and STERM_RS16505 and STERM_RS15790 and STERM_RS14755 and STERM_RS20220 and STERM_RS15365

180. D-glucose aldose-ketose-isomerase, EC 5.3.1.5
   D-Glucose <-> D-Fructose  (cytosol)
   Genes: STERM_RS14965
   KEGG R00307

181. beta-glucosidase, EC 3.2.1.21
   H2O + beta-Methylglucoside <-> D-Glucose + Methanol  (cytosol)
   Genes: STERM_RS20325 and STERM_RS16505 and STERM_RS15790 and STERM_RS14755 and STERM_RS20220 and STERM_RS15365

182. Glycerone phosphate phosphohydrolase (alkaline optimum), EC 3.1.3.1, 3.1.3.2
   H2O + Glycerone-phosphate -> Phosphate + Glycerone  (cytosol)
   Genes: STERM_RS18985
   KEGG R01010

183. glycerol-3-phosphate: acyl-coa acyltransferase (16:0), EC 2.3.1.15
   H+ + Glycerol-3-phosphate + Palmitoyl-CoA -> CoA + 1-hexadecanoyl-sn-glycerol 3-phosphate  (cytosol)
   Genes: STERM_RS09830

184. palmitoyl-1-acylglycerol-3-phosphate O-acyltransferase, EC 2.3.1.51
   Palmitoyl-CoA + 1-hexadecanoyl-sn-glycerol 3-phosphate -> CoA + 1,2-dihexadecanoyl-sn-glycerol 3-phosphate  (cytosol)
   Genes: STERM_RS14625

185. FACOAL170(ISO), EC 6.2.1.3
   ATP + CoA + fa11 -> PPi + AMP + fa11coa  (cytosol)
   Genes: STERM_RS18575

186. isohexadecanoyl-lipoteichoic acid synthesis (n=24), linked, glucose substituted, EC 2.4.1.52
   24 UDP-glucose + Isohexadecanoyllipoteichoic acid (n=24), linked, unsubstituted <-> 24 UDP + Isohexadecanoyllipoteichoic acid (n=24), linked, glucose substituted  (cytosol)
   Genes: STERM_RS15250 and STERM_RS15245

187. isoheptadecanoyl-lipoteichoic acid synthesis (n=24), linked, glucose substituted, EC 2.4.1.52
   24 UDP-glucose + Isoheptadecanoyllipoteichoic acid (n=24), linked, unsubstituted <-> 24 UDP + Isoheptadecanoyllipoteichoic acid (n=24), linked, glucose substituted  (cytosol)
   Genes: STERM_RS15250 and STERM_RS15245

188. FACOAL150(ISO), EC 6.2.1.3
   ATP + CoA + fa3 -> PPi + AMP + fa3coa  (cytosol)
   Genes: STERM_RS18575

189. Dihydrolipoamide:NAD+ oxidoreductase, EC 1.8.1.4
   NAD + Dihydrolipoamide <-> NADH + H+ + Lipoamide  (cytosol)
   Genes: STERM_RS18690 and STERM_RS00130
   KEGG R01698

190. 6-phospho-beta-D-glucosyl-(1->4)-D-glucose 6-phosphoglucohydrolase, EC 3.2.1.86
   H2O + cellobiose 6-phoshate -> D-Glucose + D-glucose-6-phosphate  (cytosol)
   Genes: STERM_RS02345 and STERM_RS16505 and STERM_RS19225 and STERM_RS16510 and STERM_RS17125 and STERM_RS20220 and STERM_RS12500 and STERM_RS04775
   KEGG R00839

191. 1,4-alpha-glucan-branching enzyme
   Phosphate + Glycogen <-> Glucose-1-phosphate + glycogen(n-1)  (cytosol)
   Genes: STERM_RS09750

192. rxn04133
   H2O + 5-Hydroxyisourate -> CO2 + H+ + Allantoin  (cytosol)
   KEGG R06064

193. 8-methyl-nonanoyl-ACP:malonyl-[acyl-carrier-protein] C-acyltransferase (decarboxylating), EC 2.3.1.0
   Malonyl-acyl-carrierprotein- + 8-methyl-nonanoyl-ACP -> CO2 + ACP + 10-methyl-3-oxo-undecanoyl-ACP  (cytosol)
   Genes: STERM_RS12130 and STERM_RS12105 and STERM_RS01500

194. 10-methyl-3-oxo-undecanoyl-ACP:NADP+ oxidoreductase, EC 1.1.1.0
   NADPH + H+ + 10-methyl-3-oxo-undecanoyl-ACP <-> NADP + 10-methyl-3-hydroxy-undecanoyl-ACP  (cytosol)
   Genes: STERM_RS06705 and STERM_RS00160 and STERM_RS17960

195. stearoyl-lipoteichoic acid synthesis (n=24), linked, glucose substituted, EC 2.4.1.52
   24 UDP-glucose + Stearoyllipoteichoic acid (n=24), linked, unsubstituted <-> 24 UDP + Stearoyllipoteichoic acid (n=24), linked, glucose substituted  (cytosol)
   Genes: STERM_RS15250 and STERM_RS15245

196. Cystathionine L-homocysteine-lyase (deaminating), EC 4.4.1.8
   H2O + Cystathionine -> NH3 + Pyruvate + Homocysteine  (cytosol)
   Genes: STERM_RS14615
   KEGG R01285

197. 10-methyl-undecanoyl-ACP:malonyl-[acyl-carrier-protein] C-acyltransferase (decarboxylating), EC 2.3.1.0
   Malonyl-acyl-carrierprotein- + 10-methyl-undecanoyl-ACP -> CO2 + ACP + 12-methyl-3-oxo-tridecanoyl-ACP  (cytosol)
   Genes: STERM_RS12130 and STERM_RS12105 and STERM_RS01500

198. 12-methyl-3-oxo-tridecanoyl-ACP:NADP+ oxidoreductase, EC 1.1.1.0
   NADPH + H+ + 12-methyl-3-oxo-tridecanoyl-ACP <-> NADP + 12-methyl-3-hydroxy-tridecanoyl-ACP  (cytosol)
   Genes: STERM_RS06705 and STERM_RS00160 and STERM_RS17960

199. rxn12008, EC 2.5.1.-
   Isopentenyldiphosphate + all-trans-Heptaprenyl diphosphate -> PPi + H+ + Farnesylfarnesylgeraniol  (cytosol)
   KEGG R05611

200. 2-octaprenylphenol hydroxylase
   O2 + 2 2-Octaprenylphenol -> 2 2-Octaprenyl-6-hydroxyphenol  (cytosol)

201. Ethanolamine:oxygen oxidoreductase (deaminating), EC 1.4.3.8
   NH3 + H2O2 + Glycolaldehyde -> H2O + O2 + Aminoethanol  (cytosol)
   KEGG R01469

202. alpha-D-Glucose-1-phosphate:alpha-D-glucose-1-phosphate 4-alpha-D-glucosyltransferase (dephosphorylating), EC 2.4.1.139
   2 Phosphate + Maltose -> H2O + 2 Glucose-1-phosphate  (cytosol)
   KEGG R06061

203. 2-octaprenyl-6-methoxyphenol hydroxylase
   O2 + 2-Octaprenyl-6-methoxyphenol -> H2O + 2-Octaprenyl-6-methoxy-1,4-benzoquinone  (cytosol)

204. menaquinone biosynthesis protein-related, EC 2.5.1.64, 4.1.1.71, 4.1.3.-
   2-Oxoglutarate + H+ + Isochorismate -> CO2 + Pyruvate + SHCHC  (cytosol)

205. peptide-methionine:thioredoxin-disulfide S-oxidoreductase, EC 1.8.4.12
   H2O + trdox + Peptide-L-methionine <-> trdrd + Peptide-L-methionine (R)-S-oxide  (cytosol)
   Genes: STERM_RS19605
   KEGG R07607

206. hydrogen peroxide reductase (thioredoxin), EC 1.11.1.-
   H2O2 + trdrd -> 2 H2O + trdox  (cytosol)
   Genes: STERM_RS08725 and STERM_RS13600

207. Spermidine synthase
   S-Adenosyl-L-methionine + Putrescine -> CO2 + 5-Methylthioadenosine + Spermidine  (cytosol)

208. S-Adenosyl-L-methionine hydrolase, EC 3.3.1.2
   H+ + 5-Methylthioadenosine + L-Homoserine -> H2O + S-Adenosyl-L-methionine  (cytosol)
   KEGG R00175